D-Glutamine and D-glutamate metabolism in Massilia sp. WF1
Subsystem of 1406431.0 (lanl/friendlyNets), a genome-scale metabolic model of Massilia sp. WF1. It holds 3 reactions and 3 genes.
The model file names no subsystems; reactions are grouped by the subsystem or pathway that their identifiers have in BiGG, VMH, KEGG or MetaCyc, so a group may be only a fragment of its pathway.

1. UDP-N-acetylmuramate:L-alanine ligase (ADP-forming) (rxn02286_c0), EC 6.3.2.8
   ATP + L-Alanine + UDP-MurNAc → UDP-N-acetylmuramoyl-L-alanine + ADP + Phosphate + H+  (cytosol)
   Genes: WP_052233474.1

2. UDP-N-acetylmuramoyl-L-alanine:D-glutamate ligase(ADP-forming) (rxn02008_c0), EC 6.3.2.9
   D-Glutamate + ATP + UDP-N-acetylmuramoyl-L-alanine → ADP + Phosphate + H+ + UDP-N-acetylmuramoyl-L-alanyl-D-glutamate  (cytosol)
   Genes: WP_052233476.1

3. glutamate racemase (rxn00193_c0), EC 5.1.1.3
   L-Glutamate ⇌ D-Glutamate  (cytosol)
   Genes: WP_047824329.1

Genes: WP_052233474.1, WP_052233476.1, WP_047824329.1